# Cardiolipin Biosynthesis CL(8:0/i-13:0/i-17:0/21:0) (SMP0555936)

Organism: Bos taurus
Category: Metabolite Pathway / Metabolic
Propagated by homology from SMP0378306

## Description
Cardiolipin (CL) is an important component of the inner mitochondrial membrane where it constitutes about 20% of the total lipid composition. It is essential for the optimal function of numerous enzymes that are involved in mitochondrial energy metabolism (Wikipedia). Cardiolipin biosynthesis occurs mainly in the mitochondria, but there also exists an alternative synthesis route for CDP-diacylglycerol that takes place in the endoplasmic reticulum. This second route may supplement this pathway. All membrane-localized enzymes are coloured dark green in the image. First, dihydroxyacetone phosphate (or glycerone phosphate) from glycolysis is used by the cytosolic enzyme glycerol-3-phosphate dehydrogenase [NAD(+)] to synthesize sn-glycerol 3-phosphate. Second, the mitochondrial outer membrane enzyme glycerol-3-phosphate acyltransferase esterifies an acyl-group to the sn-1 position of sn-glycerol 3-phosphate to form 1-acyl-sn-glycerol 3-phosphate (lysophosphatidic acid or LPA). Third, the enzyme 1-acyl-sn-glycerol-3-phosphate acyltransferase converts LPA into phosphatidic acid (PA or 1,2-diacyl-sn-glycerol 3-phosphate) by esterifying an acyl-group to the sn-2 position of the glycerol backbone. PA is then transferred to the inner mitochondrial membrane to continue cardiolipin synthesis. Fourth, magnesium-dependent phosphatidate cytidylyltransferase catalyzes the conversion of PA into CDP-diacylglycerol. Fifth, CDP-diacylglycerol--glycerol-3-phosphate 3-phosphatidyltransferase synthesizes phosphatidylglycerophosphate (PGP). Sixth, phosphatidylglycerophosphatase and protein-tyrosine phosphatase dephosphorylates PGP to form phosphatidylglycerol (PG). Last, cardiolipin synthase catalyzes the synthesis of cardiolipin by transferring a phosphatidyl group from a second CDP-diacylglycerol to PG. It requires a divalent metal cation cofactor.

## Reactions among these elements
1. Dihydroxyacetone phosphate + NADH => Glycerol 3-phosphate + NAD; enzyme: Glycerol-3-phosphate dehydrogenase [NAD(+)], cytoplasmic (GPD1)
2. Octanoyl-CoA + Glycerol 3-phosphate => Coenzyme A + LysoPA(8:0/0:0); enzyme: Glycerol-3-phosphate acyltransferase (GNPAT)
3. LysoPA(8:0/0:0) + Isotridecanoyl-CoA => Coenzyme A + PA(8:0/i-13:0); enzyme: 1-Acyl-sn-glycerol-3-phosphate acyltransferase epsilon

## Proteins
Glycerol-3-phosphate dehydrogenase [NAD(+)], cytoplasmic (GPD1, Q5EA88); Glycerol-3-phosphate dehydrogenase [NAD(+)], cytoplasmic (GPD1, Q2HJE6); Phosphatidate cytidylyltransferase 2 (CDS2, A0JNC1); CDP-diacylglycerol--glycerol-3-phosphate 3-phosphatidyltransferase, mitochondrial (PGS1, Q2KJ28); Glycerol-3-phosphate acyltransferase; 1-Acyl-sn-glycerol-3-phosphate acyltransferase epsilon; Phosphatidylglycerophosphatase and protein-tyrosine phosphatase 1; Cardiolipin synthase

## Genes in the diagram
GPAM, AGPAT4, PTPMT1, CRLS1

## Metabolites
Coenzyme A; Cytidine monophosphate; Cytidine triphosphate; Dihydroxyacetone phosphate; Glycerol 3-phosphate; Hydrogen Ion; Isotridecanoyl-CoA; LysoPA(8:0/0:0); NAD; NADH; Octanoyl-CoA; PA(8:0/i-13:0); PG(16:0/16:0); Phosphate; Pyrophosphate; Water

## References
PMID 16305752, PMID 16276094, PMID 19393038